Purine metabolism in an organism or community that the file does not name
Subsystem of ectocyc_23_juillet_correct_with_REVERSE (sthiele/pyasp), a genome-scale metabolic model of an organism or community that the file does not name. It holds 13 reactions.
The model file names no subsystems; reactions are grouped by the subsystem or pathway that their identifiers have in BiGG, VMH, KEGG or MetaCyc, so a group may be only a fragment of its pathway.

- ITP: C10H11N4O14P3 + H2O: H2O ⇌ H+: H + IMP: C10H11N4O8P + diphosphate: HO7P2 in the CCO-CYTOSOL. Inosine 5'-triphosphate pyrophosphohydrolase, no gene assigned.
- ATP: C10H12N5O13P3 + an mRNA: ⇌ diphosphate: HO7P2 + an mRNA: in the CCO-CYTOSOL. ATP:polynucleotide adenylyltransferase, no gene assigned.
- H2O: H2O + ATP: C10H12N5O13P3 ⇌ H+: H + diphosphate: HO7P2 + AMP: C10H12N5O7P in the CCO-CYTOSOL. ATP pyrophosphohydrolase, no gene assigned.
- ADP-ribose: C15H21N5O14P2 + H2O: H2O ⇌ 2 H+: H + AMP: C10H12N5O7P + D-ribose-5-phosphate: C5H9O8P in the CCO-CYTOSOL. ADPribose ribophosphohydrolase, no gene assigned.
- H+: H + carbamoyl-phosphate: CH2NO5P + ADP: C10H12N5O10P2 → ammonia: H3N + CO2: CO2 + ATP: C10H12N5O13P3 in the CCO-CYTOSOL. ATP:carbamate phosphotransferase, no gene assigned.
- H+: H + ATP: C10H12N5O13P3 + ADP: C10H12N5O10P2 ⇌ phosphate: HO4P + 5+,5+++-diadenosine tetraphosphate: C20H24N10O19P4 in the CCO-CYTOSOL. ADP:ATP adenylyltransferase, no gene assigned.
- H2O: H2O + ATP: C10H12N5O13P3 ⇌ H+: H + phosphate: HO4P + ADP: C10H12N5O10P2 in the CCO-CYTOSOL. ATP phosphohydrolase (protein-secreting), no gene assigned.
- ATP: C10H12N5O13P3 + H2O: H2O ⇌ H+: H + ADP: C10H12N5O10P2 + phosphate: HO4P in the CCO-CYTOSOL. ATP phosphohydrolase (protein-secreting), no gene assigned.
- ATP: C10H12N5O13P3 + H2O: H2O ⇌ H+: H + ADP: C10H12N5O10P2 + phosphate: HO4P in the CCO-CYTOSOL. ATP phosphohydrolase (protein-secreting), no gene assigned.
- ATP: C10H12N5O13P3 + H2O: H2O ⇌ H+: H + ADP: C10H12N5O10P2 + phosphate: HO4P in the CCO-CYTOSOL. ATP phosphohydrolase (protein-secreting), no gene assigned.
- ATP: C10H12N5O13P3 ⇌ cyclic-AMP: C10H11N5O6P + diphosphate: HO7P2 in the CCO-CYTOSOL. ATP pyrophosphate-lyase (cyclizing), no gene assigned.
- GTP: C10H12N5O14P3 ⇌ cyclic-GMP: C10H11N5O7P + diphosphate: HO7P2 in the CCO-CYTOSOL. GTP pyrophosphate-lyase (cyclizing), no gene assigned.
- H2O: H2O + a nucleoside triphosphate: → phosphate: HO4P + a nucleoside diphosphate: + H+: H in the CCO-CYTOSOL. ATP phosphohydrolase (protein-secreting), no gene assigned.